NT5001 (franciscozorrilla/melanie_screen_GEMs): Transport, Outer Membrane Porin
Organism: an organism or community that the file does not name
85 reactions and 4 genes.
The model file names no subsystems; reactions are grouped by the subsystem or pathway that their identifiers have in BiGG, VMH, KEGG or MetaCyc, so a group may be only a fragment of its pathway.

- 2',3'-Cyclic AMP [extracellular space] ⇌ 2',3'-Cyclic AMP [periplasm]. 23cAMP transport via diffusion (extracellular to periplasm), no gene assigned.
- 2',3'-Cyclic CMP [extracellular space] ⇌ 2',3'-Cyclic CMP [periplasm]. 23cCMP transport via diffusion (extracellular to periplasm), no gene assigned.
- 2',3'-Cyclic GMP [extracellular space] ⇌ 2',3'-Cyclic GMP [periplasm]. 23cGMP transport via diffusion (extracellular to periplasm), no gene assigned.
- 2',3'-Cyclic UMP [extracellular space] ⇌ 2',3'-Cyclic UMP [periplasm]. 23cUMP transport via diffusion (extracellular to periplasm), no gene assigned.
- 3 Hydroxyphenylacetic acid [extracellular space] ⇌ 3 Hydroxyphenylacetic acid [periplasm]. 3 hydroxyphenylacetic acid transport via diffusion extracellular to periplasm, encoded by NZ_AP025240_1_2281.
- 3-Hydroxypropanoate [extracellular space] ⇌ 3-Hydroxypropanoate [periplasm]. 3-hydroxypropionate transport via diffusion (extracellular to periplasm), no gene assigned.
- Acetate [extracellular space] ⇌ Acetate [periplasm]. Acetate transport via diffusion (extracellular to periplasm), encoded by NZ_AP025240_1_3421.
- Adenine [extracellular space] ⇌ Adenine [periplasm]. Adenine transport via diffusion (extracellular to periplasm), no gene assigned.
- D-Alanyl-D-alanine [extracellular space] ⇌ D-Alanyl-D-alanine [periplasm]. D-alanyl-D-alanine (DalaDala) transport via diffusion (extracellular to periplasm), no gene assigned.
- L-Arginine [extracellular space] ⇌ L-Arginine [periplasm]. L-arginine transport via diffusion (extracellular to periplasm), no gene assigned.
- L-Asparagine [extracellular space] ⇌ L-Asparagine [periplasm]. L-asparagine transport via diffusion (extracellular to periplasm), no gene assigned.
- Arsenite [extracellular space] ⇌ Arsenite [periplasm]. Arsenite transport via diffusion (extracellular to periplasm), no gene assigned.
- L-Aspartate [extracellular space] ⇌ L-Aspartate [periplasm]. L-aspartate transport via diffusion (extracellular to periplasm), no gene assigned.
- Butyrate (n-C4:0) [extracellular space] ⇌ Butyrate (n-C4:0) [periplasm]. Butyrate transport via diffusion (extracellular to periplasm), encoded by NZ_AP025240_1_3421.
- Calcium [extracellular space] ⇌ Calcium [periplasm]. Calcium (Ca+2) transport via diffusion (extracellular to periplasm) (EC 3.6.3.8), encoded by NZ_AP025240_1_3421.
- Cadmium [extracellular space] ⇌ Cadmium [periplasm]. Cadmium (Cd+2) transport via diffusion (extracellular to periplasm), encoded by NZ_AP025240_1_3421.
- Choline [extracellular space] ⇌ Choline [periplasm]. Choline transport via diffusion (extracellular to periplasm), no gene assigned.
- Cellobiose [extracellular space] ⇌ Cellobiose [periplasm]. Cellobiose transport transport via diffusion extracellular to periplasm, encoded by NZ_AP025240_1_2281.
- Cellobiose [periplasm] → Cellobiose [cytosol]. Cellobiose transport via permease, no gene assigned.
- Chloride [extracellular space] ⇌ Chloride [periplasm]. Chloride (Cl-1) transport via diffusion (extracellular to periplasm), encoded by NZ_AP025240_1_3421.
- Chloramphenicol [extracellular space] ⇌ Chloramphenicol [periplasm]. Chloramphenicol transport via diffusion (extracellular to periplasm), no gene assigned.
- CO2 [extracellular space] ⇌ CO2 [periplasm]. CO2 transport via diffusion (extracellular to periplasm), encoded by NZ_AP025240_1_3421.
- Co2+ [extracellular space] ⇌ Co2+ [periplasm]. Cobalt (Co+2) transport via diffusion (extracellular to periplasm), encoded by NZ_AP025240_1_3421.
- Cu2+ [extracellular space] ⇌ Cu2+ [periplasm]. Copper (Cu+2) transport via diffusion (extracellular to periplasm), encoded by NZ_AP025240_1_3421.
- D Arabinose [extracellular space] ⇌ D Arabinose [periplasm]. D-arabinose transport via diffusion (extracellular to periplasm), encoded by NZ_AP025240_1_2281.
- Decanoate (n-C10:0) [extracellular space] ⇌ Decanoate (n-C10:0) [periplasm]. Decanoate transport via diffusion (extracellular to periplasm), no gene assigned.
- Deoxyguanosine [extracellular space] ⇌ Deoxyguanosine [periplasm]. Deoxyguanosine transport via diffusion (extracellular to periplasm), no gene assigned.
- Deoxyinosine [extracellular space] ⇌ Deoxyinosine [periplasm]. Deoxyinosine transport via diffusion (extracellular to periplasm), no gene assigned.
- Doxorubicin [extracellular space] ⇌ Doxorubicin [periplasm]. Doxorubicin transport via diffusion (extracellular to periplasm), no gene assigned.
- Ethanesulfonate [extracellular space] ⇌ Ethanesulfonate [periplasm]. Ethanesulfonate transport via diffusion (extracellular to periplasm), encoded by NZ_AP025240_1_3421.
- Ethanol [extracellular space] ⇌ Ethanol [periplasm]. Ethanol transport via diffusion (extracellular to periplasm), encoded by NZ_AP025240_1_3421.
- Fe2+ [extracellular space] ⇌ Fe2+ [periplasm]. Iron (II) transport via diffusion (extracellular to periplasm), encoded by NZ_AP025240_1_3421.
- Fe3+ [extracellular space] ⇌ Fe3+ [periplasm]. Iron (III) transport via diffusion (extracellular to periplasm), encoded by NZ_AP025240_1_3421.
- Formate [extracellular space] ⇌ Formate [periplasm]. Formate transport via diffusion (extracellular to periplasm), encoded by NZ_AP025240_1_3421.
- D-Fructose [extracellular space] ⇌ D-Fructose [periplasm]. D-fructose transport via diffusion (extracellular to periplasm), no gene assigned.
- L-Fucose [extracellular space] ⇌ L-Fucose [periplasm]. L-fucose transport via diffusion (extracellular to periplasm), no gene assigned.
- Fusidic acid [extracellular space] ⇌ Fusidic acid [periplasm]. Fusidic acid transport via diffusion (extracellular to periplasm), no gene assigned.
- Sn-Glycero-3-phosphoethanolamine [extracellular space] ⇌ Sn-Glycero-3-phosphoethanolamine [periplasm]. Glycero-3-phosphoethanolamine transport via diffusion (extracellular to periplasm), no gene assigned.
- D-Galactose [extracellular space] ⇌ D-Galactose [periplasm]. D-galactose transport via diffusion (extracellular to periplasm), no gene assigned.
- D-Galacturonate [extracellular space] ⇌ D-Galacturonate [periplasm]. D-galacturonate transport via diffusion (extracellular to periplasm), encoded by NZ_AP025240_1_3421.
- D-Glucose [extracellular space] ⇌ D-Glucose [periplasm]. Glucose transport via diffusion (extracellular to periplasm), no gene assigned.
- D-Glucuronate [extracellular space] ⇌ D-Glucuronate [periplasm]. D-glucuronat transport via diffusion (extracellular to periplasm), encoded by NZ_AP025240_1_3421.
- L-Glutamine [extracellular space] ⇌ L-Glutamine [periplasm]. L-glutamine transport via diffusion (extracellular to periplasm), no gene assigned.
- Glycerol [extracellular space] ⇌ Glycerol [periplasm]. Glycerol transport via diffusion (extracellular to periplasm), encoded by NZ_AP025240_1_3421.
- H2O [extracellular space] ⇌ H2O [periplasm]. H2O transport via diffusion (extracellular to periplasm), encoded by NZ_AP025240_1_2090 or NZ_AP025240_1_3421 (can also be spontaneous).
- H2 [extracellular space] ⇌ H2 [periplasm]. Hydrogen transport via diffusion (extracellular to periplasm), encoded by NZ_AP025240_1_3421.
- L-Histidine [extracellular space] ⇌ L-Histidine [periplasm]. L-histidine transport via diffusion (extracellular to periplasm), no gene assigned.
- H+ [extracellular space] ⇌ H+ [periplasm]. Proton transport via diffusion (extracellular to periplasm), encoded by NZ_AP025240_1_3421.
- Hypoxanthine [extracellular space] ⇌ Hypoxanthine [periplasm]. Hypoxanthine transport via diffusion (extracellular to periplasm), encoded by NZ_AP025240_1_3421.
- L-Isoleucine [extracellular space] ⇌ L-Isoleucine [periplasm]. L-isoleucine transport via diffusion (extracellular to periplasm), encoded by NZ_AP025240_1_3421.
- Myo-Inositol [extracellular space] ⇌ Myo-Inositol [periplasm]. Inositol transport via diffusion (extracellular to periplasm), no gene assigned.
- Potassium [extracellular space] ⇌ Potassium [periplasm]. Potassium transport via diffusion (extracellular to periplasm), encoded by NZ_AP025240_1_3421.
- L-alanine-L-glutamate [extracellular space] ⇌ L-alanine-L-glutamate [periplasm]. L-alanyl-L-glutamate transport via diffusion (extracellular to periplasm), no gene assigned.
- L-Leucine [extracellular space] ⇌ L-Leucine [periplasm]. L-leucine transport via diffusion (extracellular to periplasm), encoded by NZ_AP025240_1_3421.
- L-Lysine [extracellular space] ⇌ L-Lysine [periplasm]. L-lysine transport via diffusion (extracellular to periplasm), encoded by NZ_AP025240_1_3421.
- L-Lyxose [extracellular space] ⇌ L-Lyxose [periplasm]. L-Lyxose transport via diffusion (extracellular to periplasm), no gene assigned.
- Melibiose [extracellular space] ⇌ Melibiose [periplasm]. Melibiose transport via diffusion (extracellular to periplasm), no gene assigned.
- Methanol [extracellular space] ⇌ Methanol [periplasm]. Methanol transport via diffusion (extracellular to periplasm), encoded by NZ_AP025240_1_3421.
- Magnesium [extracellular space] ⇌ Magnesium [periplasm]. Magnesium (Mg+2) transport via diffusion (extracellular to periplasm), encoded by NZ_AP025240_1_3421.
- Minocycline [extracellular space] ⇌ Minocycline [periplasm]. Minocycline transport via diffusion (extracellular to periplasm), no gene assigned.
- Mn2+ [extracellular space] ⇌ Mn2+ [periplasm]. Manganese (Mn+2) transport via diffusion (extracellular to periplasm), encoded by NZ_AP025240_1_3421.
- Methanesulfonate [extracellular space] ⇌ Methanesulfonate [periplasm]. Methanesulfonate transport via diffusion (extracellular to periplasm), encoded by NZ_AP025240_1_3421.
- Sodium [extracellular space] ⇌ Sodium [periplasm]. Sodium transport via diffusion (extracellular to periplasm), encoded by NZ_AP025240_1_3421.
- Ammonium [extracellular space] ⇌ Ammonium [periplasm]. Ammonia transport via diffusion (extracellular to periplasm), encoded by NZ_AP025240_1_3421 (can also be spontaneous).
- Nickel [extracellular space] ⇌ Nickel [periplasm]. Nickel transport via diffusion (extracellular to periplasm), encoded by NZ_AP025240_1_3421.
- Nitrite [extracellular space] ⇌ Nitrite [periplasm]. Nitrite transport via diffusion (extracellular to periplasm), encoded by NZ_AP025240_1_3421.
- Nitrate [extracellular space] ⇌ Nitrate [periplasm]. Nitrate transport via diffusion (extracellular to periplasm), encoded by NZ_AP025240_1_3421.
- Octanoate (n-C8:0) [extracellular space] ⇌ Octanoate (n-C8:0) [periplasm]. Octanoate transport via diffusion (extracellular to periplasm), no gene assigned.
- Phosphate [extracellular space] ⇌ Phosphate [periplasm]. Phosphate transport via diffusion (extracellular to periplasm), encoded by NZ_AP025240_1_3421.
- Propionate (n-C3:0) [extracellular space] ⇌ Propionate (n-C3:0) [periplasm]. Propionate transport via diffusion, encoded by NZ_AP025240_1_3421.
- L-Prolinylglycine [extracellular space] ⇌ L-Prolinylglycine [periplasm]. L-Prolinylglycine transport via diffusion (extracellular to periplasm), no gene assigned.
- Pyruvate [extracellular space] ⇌ Pyruvate [periplasm]. Pyruvate transport via diffusion (extracellular to periplasm), encoded by NZ_AP025240_1_3421.
- Raffinose [extracellular space] ⇌ Raffinose [periplasm]. Raffinose transport transport via diffusion extracellular to periplasm, encoded by NZ_AP025240_1_2281.
- D-Ribose [extracellular space] ⇌ D-Ribose [periplasm]. Ribose transport via diffusion (extracellular to periplasm), no gene assigned.
- L-Rhamnose [extracellular space] ⇌ L-Rhamnose [periplasm]. L-rhamnose transport via diffusion (extracellular to periplasm), no gene assigned.
- L-Serine [extracellular space] ⇌ L-Serine [periplasm]. L-serine transport via diffusion (extracellular to periplasm), no gene assigned.
- Sulfite [extracellular space] ⇌ Sulfite [periplasm]. Sulfite transport via diffusion (extracellular to periplasm), encoded by NZ_AP025240_1_3421.
- Sulfate [extracellular space] ⇌ Sulfate [periplasm]. Sulfate transport via diffusion (extracellular to periplasm), encoded by NZ_AP025240_1_3421.
- D-tartrate [extracellular space] ⇌ D-tartrate [periplasm]. D-tartrate transport via diffusion (extracellular to periplasm), no gene assigned.
- Thiosulfate [extracellular space] ⇌ Thiosulfate [periplasm]. Thiosulfate transport via diffusion (extracellular to periplasm), encoded by NZ_AP025240_1_3421.
- Tetracycline [extracellular space] ⇌ Tetracycline [periplasm]. Tetracycline transport via diffusion (extracellular to periplasm), no gene assigned.
- Urea [extracellular space] ⇌ Urea [periplasm]. Urea transport via diffusion (extracellular to periplasm), encoded by NZ_AP025240_1_1013.
- L-Valine [extracellular space] ⇌ L-Valine [periplasm]. L-valine transport via diffusion (extracellular to periplasm), encoded by NZ_AP025240_1_3421.
- D-Xylose [extracellular space] ⇌ D-Xylose [periplasm]. D-xylose transport via diffusion (extracellular to periplasm), no gene assigned.
- Zinc [extracellular space] ⇌ Zinc [periplasm]. Zinc (Zn+2) transport via diffusion (extracellular to periplasm), encoded by NZ_AP025240_1_3421.